One subsystem of SRR9274662.asm1 (Gibbons-Lab/2021_microbiome_course_data), a genome-scale metabolic model of an organism or community that the file does not name: 18 reactions and 22 genes.
The model file names no subsystems; reactions are grouped by the subsystem or pathway that their identifiers have in BiGG, VMH, KEGG or MetaCyc, so a group may be only a fragment of its pathway.

1. Alkaline phosphatase (Dihydroneopterin)
   2-Amino-4-hydroxy-6-(erythro-1,2,3-trihydroxypropyl)dihydropteridine triphosphate + 3 H2O => Dihydroneopterin + 2 H+ + 3 Phosphate  (cytosol)
   Genes: k141_34_110

2. GTP cyclohydrolase II
   GTP + 3 H2O => 2 5 Diamino 6 hydroxy 4 5 phosphoribosylamino pyrimidine + Formate + 2 H+ + Diphosphate  (cytosol)
   Genes: k141_93_14

3. ATP:GTP 3'-diphosphotransferase, EC 2.7.6.5
   ATP + GTP => AMP + Guanosine 3'-diphosphate 5'-triphosphate + H+  (cytosol)
   Genes: k141_80_4

4. Nicotinamide ribonucleotide phosphohydrolase
   H2O + NMN => Phosphate + N Ribosylnicotinamide  (cytosol)
   Genes: k141_34_56

5. Purine-nucleoside phosphorylase
   Phosphate + N Ribosylnicotinamide <=> Nicotinamide + Alpha-D-Ribose 1-phosphate + H+  (cytosol)
   Genes: k141_102_4

6. Nucleotide phosphatase
   Nicotinate D-ribonucleoside + Phosphate <=> Nicotinate + Alpha-D-Ribose 1-phosphate + H+  (cytosol)
   Genes: k141_102_4

7. Pantothenate synthase
   Beta-Alanine + ATP + (R)-Pantoate => AMP + (R)-Pantothenate + Diphosphate + H+  (cytosol)
   Genes: k141_64_108

8. Pantothenate kinase
   ATP + (R)-Pantothenate => D-4'-Phosphopantothenate + ADP + H+  (cytosol)
   Genes: k141_105_208

9. Phosphopantothenate-cysteine ligase
   D-4'-Phosphopantothenate + CTP + L-Cysteine => N-((R)-4-Phosphopantothenoyl)-L-cysteine + CMP + Diphosphate + H+  (cytosol)
   Genes: k141_29_23

10. Pyridoxal kinase
   ATP + Pyridoxal => ADP + Pyridoxal 5'-phosphate + H+  (cytosol)
   Genes: k141_12_47

11. Riboflavin synthase
   4-(1-D-Ribitylamino)-5-aminouracil + 3,4-dihydroxy-2-butanone 4-phosphate => 6,7-Dimethyl-8-(1-D-ribityl)lumazine + 2 H2O + Phosphate  (cytosol)
   Genes: k141_30_15

12. Staphyloferrin A Mediated Iron Acquisition
   Fe2+ + Staphyloferrin A <=> Iron bound extracellular staphyloferrin A  (extracellular space)
   Genes: k141_90_49

13. Staphyloferrin B Mediated Iron Acquisition
   Fe2+ + Staphyloferrin B <=> Iron bound extracellular staphyloferrin B  (extracellular space)
   Genes: k141_90_49

14. Superoxide dismutase
   2 Superoxide anion + 2 H+ => Hydrogen peroxide + O2  (cytosol)
   Genes: k141_90_152

15. Hydrogen peroxide reductase (thioredoxin), EC 1.11.1.15, 1.11.1.16
   Hydrogen peroxide + Reduced thioredoxin => 2 H2O + Oxidized thioredoxin  (cytosol)
   Genes: k141_101_26 or k141_32_39 or k141_63_70 or k141_78_83 or (k141_101_26 and k141_104_10) or (k141_101_26 and k141_78_83) or (k141_104_10 and k141_63_70) or (k141_32_39 and k141_78_83) or (k141_63_70 and k141_78_83) or (k141_101_26 and k141_78_82 and k141_78_83)

16. Glycine-cleavage complex
   GcvH N6-(lipoyl)lysine + Glycine + H+ => CO2 + S-Aminomethyldihydrolipoylprotein (gcvH)  (cytosol)
   Genes: k141_82_112 and k141_90_228

17. Glycine cleavage complex
   S-Aminomethyldihydrolipoylprotein (gcvH) + 5,6,7,8-Tetrahydrofolate => Dihydrolipolprotein (gcvH) + 5,10-Methylenetetrahydrofolate + Ammonium  (cytosol)
   Genes: k141_63_27 and k141_82_112

18. Glycine-cleavage complex
   Dihydrolipolprotein (gcvH) + Nicotinamide adenine dinucleotide <=> GcvH N6-(lipoyl)lysine + H+ + Nicotinamide adenine dinucleotide - reduced  (cytosol)
   Genes: k141_82_112 and k141_90_52

Genes: k141_34_110, k141_82_112, k141_90_228, k141_63_27, k141_90_52, k141_93_14, k141_80_4, k141_34_56, k141_102_4, k141_64_108, k141_105_208, k141_29_23, k141_12_47, k141_30_15, k141_90_49, k141_90_152, k141_101_26, k141_32_39, k141_63_70, k141_78_83, k141_104_10, k141_78_82

Subsystem: Cofactor and Prosthetic Group Metabolism